Reactions with no subsystem in Corynebacterium ulcerans FRC58
Subsystem of 1408268.58 (emmamglass/PATHGENN), a genome-scale metabolic model of Corynebacterium ulcerans FRC58. It holds 87 reactions and 78 genes.
The model names genes by KEGG entries, such as cuz:Cul05146_0608. These are probably homologs, not this organism's own genes.

1. Se-Adenosylselenohomocysteine hydrolase (rxn03378_c), EC 3.3.1.1
   Se-Adenosylselenohomocysteine + H2O <-> Selenohomocysteine + Adenosine  (cytosol)
   Genes: cuz:Cul05146_0608

2. L-Serine hydro-lyase (adding homocysteine) (rxn03380_c), EC 4.2.1.22
   L-Serine + Selenohomocysteine <-> Selenocystathionine + H2O  (cytosol)
   Genes: cue:CULC0102_0772

3. Alpha-Amylase, Amy3, Putative / 1,4-Alpha-D-Glucan Glucanohydrolase, Putative (rxn31228_c), EC 3.2.1.1
   Starch <-> Dextrin  (cytosol)
   Genes: cuz:Cul05146_0094

4. Cyanoglycoside glucohydrolase (rxn32425_c), EC 3.2.1.21
   Cyanoglycoside + H2O <-> Cyanohydrin + D-Glucose  (cytosol)
   Genes: mfol:DXT68_14260

5. N-Acetylmuramoyl-Ala amidohydrolase (rxn02875_c), EC 3.5.1.28
   N-Acetylmuramoyl-Ala + H2O <-> N-Acetyl-D-muramoate + L-Alanine  (cytosol)
   Genes: micg:GJV80_20440 or cue:CULC0102_0209 or ain:Acin_1215 or cul:CULC22_02346 or stha:NCTC11429_02742 or kzo:NCTC404_02059 or roc:HF520_02550

6. Protein biosynthesis (protein_rxn)
   0.5 L-Alanine + 0.25 L-Arginine + 0.5 L-Asparagine + 0.5 L-Aspartate + 0.05 L-Cysteine + 0.25 L-Glutamine + 0.5 L-Glutamate + 0.5 Glycine + 0.05 L-Histidine + 0.5 L-Isoleucine + 0.5 L-Leucine + 0.5 L-Lysine + 0.25 L-Methionine + 0.5 L-Phenylalanine + 0.25 L-Proline + 0.5 L-Serine + 0.5 L-Threonine + 0.05 L-Tryptophan + 0.25 L-Tyrosine + 0.5 L-Valine + H2O + 20 ATP -> Protein biosynthesis + 20 ADP + 20 Phosphate  (cytosol)

7. Biomass Reaction (biomass_GmPos)
   0.4 Protein biosynthesis + 0.15 RNA transcription + 0.05 DNA replication + 0.05 Lipid + 0.2 Cell Wall polymer + 0.2 Cofactor Pool + 20 H2O + 20 ATP -> Biomass + 20 ADP + 20 Phosphate  (cytosol)

8. O3-Acetyl-L-serine acetate-lyase (adding hydrogen sulfide) (rxn33241_c), EC 2.5.1.47, 2.5.1.49
   H2S2O3 + O-Acetyl-L-serine + trdrd <-> Sulfite + Acetate + H+ + L-Cysteine + trdox  (cytosol)
   Genes: cul:CULC22_01874 or cuq:Cul210931_0509

9. Citrate Oxaloacetate-Lyase (Forming Acetate From The Pro-S Carboxymethyl Group Of Citrate) (rxn00265_c), EC 4.1.3.6
   Citrate <-> Acetate + Oxaloacetate  (cytosol)
   Genes: cuq:Cul210931_0698

10. Hydrogen Sulfide Nadp Oxidoreductase (rxn31408_c)
   3 H2O + NADP + H2S <-> NADPH + 5 H+ + Sulfite  (cytosol)
   Genes: pkr:AYO71_06785

11. thiazole phosphate synthesis (rxn09310_c)
   ATP + L-Tyrosine + L-Cysteine + 1-deoxy-D-xylulose5-phosphate -> 4-Hydroxy-benzylalcohol + H2O + CO2 + PPi + AMP + L-Alanine + 2 H+ + 4-Methyl-5--2-phosphoethyl-thiazole  (cytosol)

12. 4-hydroxy-benzyl-alcohol dehydrogenase (rxn12239_c)
   4-Hydroxy-benzylalcohol + NAD -> NADH + H+ + p-Hydroxybenzaldehyde  (cytosol)

13. tRNA-guanine:queuine tRNA-ribosyltransferase (rxn06485_c), EC 2.4.2.29
   Base Q + tRNA guanine <-> tRNA queuine + Guanine  (cytosol)
   Genes: cuc:CULC809_00187

14. Plastoquinol:oxidized-plastocyanin oxidoreductase (rxn12059_c), EC 1.10.9.1
   Plastoquinol-9 + 2 Oxidized plastocyanin <-> Plastoquinone A + 2 Reduced plastocyanin + 2 H+  (cytosol)
   Genes: bfa:Bfae_09350 or nsr:NS506_02730

15. Plastoquinol:oxidized-plastocyanin oxidoreductase (rxn11995_c), EC 1.10.9.1
   Plastoquinol-1 + 2 Oxidized plastocyanin <-> Plastoquinone-1 + 2 H+ + 2 Reduced plastocyanin  (cytosol)
   Genes: bfa:Bfae_09350 or nsr:NS506_02730

16. ATP:adenylylsulfate 3'-phosphotransferase (rxn03372_c), EC 2.7.1.25
   Adenylylselenate + ATP <-> 3'-Phosphoadenylylselenate + ADP + H+  (cytosol)
   Genes: ipo:Ilyop_2848 or brk:CWS35_01960 or bbt:BBta_6984 or xau:Xaut_1400 or fer:FNB15_04195

17. Cytochrome C Oxidase (rxn33884_c), EC 1.7.2.1, 1.9.3.1
   O2 + 4 H+ + 4 Cytochrome c2+ <-> 2 H2O + 4 Cytochrome c3+  (cytosol)
   Genes: cul:CULC22_01542 or pbh:AAW51_1096 or cul:CULC22_01544 or cul:CULC22_01843

18. Udp Glucose Nad 6 Oxidoreductase (rxn31394_c)
   UDP-glucose + H2O + NAD -> UDPglucuronate + NADH + 4 H+  (cytosol)
   Genes: cuq:Cul210931_2090

19. Pled (rxn26310_c), EC 2.7.7.65
   2 GTP <-> cdiGMP + 2 PPi + 2 H+  (cytosol)
   Genes: pcay:FRD00_14370 or slac:SKTS_23530 or metm:MSMTP_1866 or rgr:FZ934_05065 or orm:HTY61_05640 or scl:sce8626

20. Methanol Hydrogen Peroxide Oxidoreductase (rxn31397_c), EC 1.11.1.21, 1.11.1.6, 1.11.1.7
   Methanol + H2O2 -> Formaldehyde + 2 H2O  (cytosol)
   Genes: cul:CULC22_00223

21. dTDPglucose 4-epimerase (rxn32605_c), EC 5.1.3.2
   dTDPglucose <-> dTDP-galactose  (cytosol)
   Genes: cuq:Cul210931_1285

22. acetyl-CoA:phosphinothricin N-acetyltransferase (rxn15875_c), EC 2.3.1.183
   L-2-Amino-4-(hydroxymethylphosphinyl)butanoate + Acetyl-CoA <-> N-Acetylphinothricin + CoA + H+  (cytosol)
   Genes: stsi:A4E84_16850

23. Dihydrolipoamide Dehydrogenase (rxn38078_c), EC 1.8.1.4
   Dihydrolipoamide + NAD <-> NADH + H+ + Lipoamide  (cytosol)
   Genes: dru:Desru_3401 or ehr:EHR_12850 or cul:CULC22_00287 or lil:LA_2115

24. PYRUVATEDECARB-RXN (rxn38276_c), EC 1.2.4.1
   Lipoamide + Pyruvate + H+ -> S-Acetyldihydrolipoamide + CO2  (cytosol)
   Genes: cul:CULC22_01599

25. Os03g0599800 protein (rxn21936_c), EC 5.4.99.30
   UDP-L-arabinofuranose <-> UDP-L-arabinose  (cytosol)
   Genes: cul:CULC22_02202

26. Aconitate Hydratase, Glyoxysome (rxn35518_c), EC 4.2.1.3
   Citrate <-> Isocitrate  (cytosol)
   Genes: cuc:CULC809_01135

27. Geranylgeranyl Reductase (rxn31424_c)
   NADPH + 5 H+ + Geranylgeranyl diphosphate <-> NADP + Phytyl diphosphate  (cytosol)
   Genes: blag:BLTE_02000

28. Dolichyl-phosphate-D-mannose:protein O-D-mannosyltransferase (rxn11590_c), EC 2.4.1.109
   Protein serine + Dolichyl phosphate D-mannose <-> O-D-Mannosylprotein + H+ + Dolichyl phosphate  (cytosol)
   Genes: cuq:Cul210931_0718

29. Histidinol dehydrogenase (rxn28381_c), EC 1.1.1.23
   H2O + 2 NAD + L-Histidinol <-> 2 NADH + 3 H+ + L-Histidine  (cytosol)
   Genes: bcv:Bcav_2396 or cul:CULC22_01480

30. Acylphosphatase (rxn34191_c), EC 3.6.1.7
   H2O + 1,3-Bisphospho-D-glycerate -> Phosphate + H+ + 3-Phosphoglycerate  (cytosol)
   Genes: cue:CULC0102_1569

31. [enzyme]-S-sulfanylcysteine:tRNA-uridine sulfurtransferase(ATP-hydrolysing) (rxn14132_c), EC 2.8.1.4
   tRNA uridine + C15812 + ATP <-> tRNA containing s2U + C15811 + PPi + AMP  (cytosol)
   Genes: cul:CULC22_00927

32. Monocarboxylic acid amide amidohydrolase (rxn06522_c), EC 3.5.1.4
   Monocarboxylic acid amide + H2O <-> Carboxylic acid + NH3  (cytosol)
   Genes: cmd:B841_12100 or lagg:B0E33_10030 or vei:Veis_0353

33. R05617_c (rxn31476_c)
   14 Farnesylfarnesylgeraniol + 37 1-4-Dihydroxy-2-naphthoate <-> 27 CO2 + 14 PPi + 135 H+ + 47 2dmmq7  (cytosol)
   Genes: cue:CULC0102_0383

34. Reduced-Riboflavin:Nad+ Oxidoreductase (rxn08521_c), EC 1.5.1.30, 1.5.1.41
   NADH + 2 H+ + Riboflavin <-> Reduced riboflavin + NAD  (cytosol)
   Genes: ljf:FI9785_1677

35. Fadh2:Nad+ Oxidoreductase (rxn08458_c), EC 1.5.1.37
   NADH + FAD + H+ <-> NAD + FADH2  (cytosol)
   Genes: ljf:FI9785_1677

36. Glucose 6-Phosphate Dehydrogenase (G6P-A) (rxn35355_c), EC 1.1.1.49
   NADP + 6-O-phosphonato-alpha-D-glucopyranose <-> NADPH + H+ + 6-phospho-D-glucono-1-5-lactone  (cytosol)
   Genes: cue:CULC0102_1330

37. Protein N6 Octanoyl Lysine Sulfur Sulfurtransferase (rxn31528_c)
   2 S + S-Adenosyl-L-methionine + Protein N6-(octanoyl)lysine <-> Protein N6-(lipoyl)lysine + L-Methionine + H+ + 5'-Deoxyadenosine  (cytosol)
   Genes: cuq:Cul210931_1516

38. 3'(2'),5'-BISPHOSPHATE-NUCLEOTIDASE-RXN (rxn32810_c), EC 3.1.3.7
   H2O + Adenosine 3-5-bisphosphate -> Phosphate + AMP  (cytosol)
   Genes: dal:Dalk_2742 or cue:CULC0102_0787 or cuq:Cul210931_1343 or kst:KSMBR1_2007

39. CTP:tRNA cytidylyltransferase (rxn16221_c), EC 2.7.7.72
   tRNA with a 3' cytidine + CTP <-> tRNA with a 3' CC + PPi + H+  (cytosol)
   Genes: fmo:C4N19_00565 or chu:CHU_2535

40. ATP:tRNA adenylyltransferase (rxn16223_c), EC 2.7.7.72
   tRNA with a 3' CC + ATP <-> tRNA with a 3' CCA end + PPi + H+  (cytosol)
   Genes: fmo:C4N19_00565 or chu:CHU_2535

41. (S)-2-Acetolactate pyruvate-lyase (carboxylating) (rxn34626_c), EC 2.2.1.6
   Pyruvate + 2-Hydroxyethyl-ThPP <-> TPP + (2S)-2-hydroxy-2-methyl-3-oxobutanoate  (cytosol)
   Genes: cul:CULC22_00952 or cul:CULC22_00953

42. (S)-2-Aceto-2-hydroxybutanoate pyruvate-lyase (carboxylating) (rxn31792_c), EC 2.2.1.6
   2-Oxobutyrate + 2-Hydroxyethyl-ThPP <-> 2-Aceto-2-hydroxybutanoate + TPP  (cytosol)
   Genes: cul:CULC22_00952 or cul:CULC22_00953

43. 2-Acetolactate pyruvate-lyase (carboxylating) (rxn33391_c), EC 2.2.1.6
   Pyruvate + 2-Hydroxyethyl-ThPP <-> TPP + ALCTT  (cytosol)
   Genes: cul:CULC22_00952 or cul:CULC22_00953

44. Acyl-CoA:methylmalonyl-CoA C-acyltransferase (decarboxylating, oxoacyl- and enoyl-reducing) (rxn15529_c), EC 2.3.1.111
   NADPH + 4 H+ + L-methylmalonyl-CoA + Acyl-CoA <-> Multi-methyl-branched acyl-CoA + H2O + NADP + CoA + CO2  (cytosol)
   Genes: goh:B932_3088 or mfj:MFLOJ_16850

45. NADH:(quinone-acceptor) oxidoreductase (rxn06429_c), EC 1.6.5.2
   Vitamin K + NADH + H+ <-> Reduced Vitamin K + NAD  (cytosol)
   Genes: poa:CW731_02820

46. rxn03282 (rxn03282_c), EC 1.1.1.1
   5beta-Cholestane-3alpha,7alpha,26-triol + NAD <-> 3alpha,7alpha-Dihydroxy-5beta-cholestan-26-al + NADH + H+  (cytosol)
   Genes: nzo:SAMEA4504057_0298

47. 2-dehydro-L-idonate:NADP+ 5-oxidoreductase (rxn15833_c), EC 1.1.1.274
   2-Dehydro-D-galactonate + NADP <-> 2,5-diketo-D-gluconate + NADPH + H+  (cytosol)
   Genes: cuc:CULC809_00653

48. Atp:L-Selenomethione S-Adenosyltransferase (rxn03264_c), EC 2.5.1.6
   H2O + ATP + Selenomethionine <-> Se-Adenosylselenomethionine + Phosphate + PPi + H+  (cytosol)
   Genes: cuc:CULC809_01224

49. 4-(phosphonooxy)threonine:NAD oxidoreductase (rxn11663_c), EC 1.1.1.262
   NAD + 4-(Phosphonooxy)-threonine -> NADH + CO2 + 3-Amino-2-oxopropyl phosphate  (cytosol)
   Genes: rhj:HZY79_12550

50. ATP:N-acetyl-D-glucosamine 1-phosphotransferase (rxn15882_c), EC 2.7.1.162
   ATP + N-Acetyl-beta-D-glucosamine <-> 2-acetamido-2-deoxy-1-O-phosphonato-alpha-D-glucopyranose + ADP + H+  (cytosol)
   Genes: mro:MROS_1678

51. Malate Oxidase (rxn20161_c), EC 1.1.3.3
   O2 + L-Malate -> H2O2 + Oxaloacetate  (cytosol)
   Genes: cuc:CULC809_01389

52. Purine-Nucleoside:Phosphate Ribosyltransferase (rxn01684_c), EC 2.4.2.1
   Purine + Ribose 1-phosphate -> Nebularine + Phosphate  (cytosol)
   Genes: cul:CULC22_00209

53. ubiquinol:O2 oxidoreductase (rxn16346_c), EC 1.10.3.10, 1.10.3.11
   O2 + 2 QH2 -> 2 H2O + 2 Q  (cytosol)

54. 4-amino-2-methyl-5-phosphomethylpyrimidine synthetase (rxn08131_c)
   H2O + NAD + AIR -> NADH + 2 Formate + 3 H+ + 4-Amino-5-phosphomethyl-2-methylpyrimidine  (cytosol)

55. Peptidoglycan synthesis (peptidoglycan_rxn)
   Undecaprenyl-diphospho-N-acetylmuramoyl-(N-acetylglucosamine)-L-alanyl-gamma-D-glutamyl-L-lysyl-D-alanyl-D-alanine + Undecaprenyl-diphospho-N-acetylmuramoyl--N-acetylglucosamine-L-ala-D-glu-meso-2-6-diaminopimeloyl-D-ala-D-ala + 4 ATP + H2O -> generic peptidoglycan (mass) + Bactoprenyl diphosphate + 0.5 D-Alanine + 4 ADP + 4 Phosphate  (cytosol)

56. Gram positive cell wall biosynthesis (GmPos_cellwall)
   0.05 Teichoic acid + 1.5 generic peptidoglycan (mass) -> Cell Wall polymer  (cytosol)

57. glycerol-3-phosphate acyltransferase (C14:0) (rxn08547_c), EC 2.3.1.15
   Glycerol-3-phosphate + Myristoyl-ACP -> 1-tetradecanoyl-sn-glycerol 3-phosphate + ACP  (cytosol)

58. 1-tetradecanoyl-sn-glycerol 3-phosphate O-acyltransferase (n-C14:0) (rxn08084_c), EC 2.3.1.51
   1-tetradecanoyl-sn-glycerol 3-phosphate + H+ + Myristoyl-ACP -> 1,2-ditetradecanoyl-sn-glycerol 3-phosphate + ACP  (cytosol)

59. CDP-diacylglycerol synthetase (n-C14:0) (rxn08307_c), EC 2.7.7.41
   1,2-ditetradecanoyl-sn-glycerol 3-phosphate + CTP -> CDP-1,2-ditetradecanoylglycerol + PPi + H+  (cytosol)

60. Phosphatidylglycerol synthase (n-C14:0) (rxn09109_c), EC 2.7.8.5
   Glycerol-3-phosphate + CDP-1,2-ditetradecanoylglycerol -> CMP + Phosphatidylglycerophosphate ditetradecanoyl  (cytosol)

61. Lipid composition (lipid_rxn)
   0.005 Phosphatidylglycerophosphate ditetradecanoyl + 0.005 Phosphatidylglycerophosphate dihexadecanoyl + 0.005 Phosphatidylglycerol dioctadecanoyl + 0.005 Diglucosyl-1,2 dipalmitoylglycerol + 0.005 Diglucosyl-1,2 dimyristoylglycerol + 0.005 Monoglucosyl-1,2 dipalmitoylglycerol + 0.005 Monoglucosyl-1,2 dimyristoylglycerol -> Lipid  (cytosol)

62. Phosphatidate phosphatase (n-C14:0) (rxn09063_c), EC 3.1.3.4
   H2O + 1,2-ditetradecanoyl-sn-glycerol 3-phosphate -> Phosphate + H+ + 1,2-Diacyl-sn-glycerol ditetradecanoyl  (cytosol)

63. myristoyl-UDP-glucosyltransferase (monoglucosyl) (rxn10281_c)
   1,2-Diacyl-sn-glycerol ditetradecanoyl + UDP-glucose -> UDP + Monoglucosyl-1,2 dimyristoylglycerol  (cytosol)

64. myristoyl-UDP-glucosyltransferase (diglucosyl) (rxn10272_c)
   UDP-glucose + Monoglucosyl-1,2 dimyristoylglycerol -> UDP + Diglucosyl-1,2 dimyristoylglycerol  (cytosol)

65. CYSTATHIONASE-RXN (rxn19346_c)
   H2O + (2R)-2-azaniumyl-4-{[(2R)-2-azaniumyl-2-carboxylatoethyl]sulfanyl}butanoate -> L-Cysteine + L-Homoserine  (cytosol)

66. Teichoic acid biosynthesis (teichoicacid_rxn)
   N-Acetyl-beta-D-mannosaminyl-1,4-N-acetyl-D- glucosaminyldiphosphoundecaprenol + CDPglycerol -> Teichoic acid + CMP  (cytosol)

67. DNA replication (dna_rxn)
   dATP + 0.5 dCTP + TTP + 0.5 dGTP + 4 ATP + H2O -> DNA replication + 4 ADP + 4 Phosphate + PPi  (cytosol)

68. Fatty Acid Biosynthesis (N-C18:0) (rxn10954_c)
   16 NADPH + 15 H+ + Acetoacetyl-ACP + 7 Malonyl-acyl-carrierprotein- -> 8 H2O + 16 NADP + 7 CO2 + 7 ACP + Octadecanoyl-ACP  (cytosol)

69. glycerol-3-phosphate acyltransferase (C18:0) (rxn08551_c), EC 2.3.1.15
   Octadecanoyl-ACP + H+ + Glycerol-3-phosphate -> 1-octadecanoyl-sn-glycerol 3-phosphate + ACP  (cytosol)

70. 1-octadecanoyl-sn-glycerol 3-phosphate O-acyltransferase (n-C18:0) (rxn08088_c), EC 2.3.1.51
   1-octadecanoyl-sn-glycerol 3-phosphate + 2 H+ + Octadecanoyl-ACP -> 1,2-dioctadecanoyl-sn-glycerol 3-phosphate + ACP  (cytosol)

71. CDP-diacylglycerol synthetase (n-C18:0) (rxn08311_c), EC 2.7.7.41
   1,2-dioctadecanoyl-sn-glycerol 3-phosphate + CTP -> CDP-1,2-dioctadecanoylglycerol + PPi + H+  (cytosol)

72. Phosphatidylglycerol synthase (n-C18:0) (rxn09113_c), EC 2.7.8.5
   Glycerol-3-phosphate + CDP-1,2-dioctadecanoylglycerol -> CMP + Phosphatidylglycerophosphate dioctadecanoyl  (cytosol)

73. phosphatidylglycerol phosphate phosphatase (n-C18:0) (rxn09106_c), EC 3.1.3.27
   Phosphatidylglycerophosphate dioctadecanoyl + H2O -> Phosphate + H+ + Phosphatidylglycerol dioctadecanoyl  (cytosol)

74. fatty-acyl-ACP synthase (n-C16:0ACP), mitochondrial (rxn09432_c)
   2 NADPH + H+ + Myristoyl-ACP + Malonyl-acyl-carrierprotein- -> H2O + 2 NADP + CO2 + ACP + Palmitoyl-ACP  (cytosol)

75. 1-hexadecanoyl-sn-glycerol 3-phosphate O-acyltransferase (n-C16:0) (rxn08086_c), EC 2.3.1.51
   1-hexadecanoyl-sn-glycerol 3-phosphate + Palmitoyl-ACP + H+ -> 1,2-dihexadecanoyl-sn-glycerol 3-phosphate + ACP  (cytosol)

76. CDP-diacylglycerol synthetase (n-C16:0) (rxn08309_c), EC 2.7.7.41
   1,2-dihexadecanoyl-sn-glycerol 3-phosphate + CTP -> CDP-1,2-dihexadecanoylglycerol + PPi + H+  (cytosol)

77. Phosphatidylglycerol synthase (n-C16:0) (rxn09111_c), EC 2.7.8.5
   Glycerol-3-phosphate + CDP-1,2-dihexadecanoylglycerol -> CMP + Phosphatidylglycerophosphate dihexadecanoyl  (cytosol)

78. Phosphatidate phosphatase (n-C16:0) (rxn09065_c), EC 3.1.3.4
   H2O + 1,2-dihexadecanoyl-sn-glycerol 3-phosphate -> Phosphate + H+ + 1,2-Diacyl-sn-glycerol dihexadecanoyl  (cytosol)

79. palmitoyl-UDP-glucosyltransferase (monoglucosyl) (rxn10280_c)
   1,2-Diacyl-sn-glycerol dihexadecanoyl + UDP-glucose -> UDP + Monoglucosyl-1,2 dipalmitoylglycerol  (cytosol)

80. palmitoyl-UDP-glucosyltransferase (diglucosyl) (rxn10271_c)
   UDP-glucose + Monoglucosyl-1,2 dipalmitoylglycerol -> UDP + Diglucosyl-1,2 dipalmitoylglycerol  (cytosol)

81. glycerol-3-phosphate acyltransferase (C16:0) (rxn08549_c), EC 2.3.1.15
   2 H+ + Glycerol-3-phosphate + Palmitoyl-ACP -> ACP + 1-hexadecanoyl-sn-glycerol 3-phosphate  (cytosol)

82. RNA transcription (rna_rxn)
   0.5 CTP + 0.5 UTP + 2 ATP + 0.5 GTP + H2O -> RNA transcription + 2 ADP + 2 Phosphate + PPi  (cytosol)

83. Cofactor Pool (cofactor_rxn)
   0.005 BIOT + 0.005 PAN + 0.005 Pyridoxol + 0.005 Folate + 0.005 Nicotinamide + 0.005 ABEE + 0.005 Riboflavin + 0.005 Thiamin + 0.005 Co2+ + 0.005 Mn2+ + 0.005 Mg + 0.005 Na+ + 0.005 Ca2+ + 0.005 Fe2+ + 0.005 K+ + 0.005 Cl- + 0.005 Acetyl-CoA + 0.0005 CoA + 0.0005 FAD + 0.005 NAD + 0.005 NADH + 0.005 NADP + 0.005 NADPH + 0.005 ATP + 0.005 ADP + 0.5 Phosphate + 0.005 PPi + 0.005 GTP + 0.005 GDP -> Cofactor Pool  (cytosol)

84. rxn41598_c, EC 1.18.6.2
   40 H2O + 40 ATP + N2 + 12 Reduced-ferredoxins -> 40 ADP + 40 Phosphate + 2 NH3 + 26 H+ + 3 H2 + 12 Oxidized-ferredoxins  (cytosol)

85. Zeta Carotene Hydrogen Donor Oxygen Oxidoreductase (rxn31452_c)
   Neurosporene + H2 -> zeta-Carotene  (cytosol)
   Genes: aau:AAur_0318

86. biotin carboxylase (rxn34708_c), EC 6.3.4.14
   Holo-[carboxylase] + ATP + H2CO3 <-> Carboxybiotin-carboxyl-carrier protein + ADP + Phosphate + H+  (cytosol)
   Genes: cuc:CULC809_00525

87. Acetyl-Coa Carboxylase (Biotin-Dependent) (rxn34705_c), EC 6.4.1.2
   Acetyl-CoA + Carboxybiotin-carboxyl-carrier protein <-> Malonyl-CoA + Holo-[carboxylase]  (cytosol)
   Genes: lfr:LC40_0226